Transport [c, er] in Saccharomyces cerevisiae S288C
Subsystem of Model Exported from COBRA Toolbox (hongzhonglu/yeast_GEM_multi_omics_analysis), a genome-scale metabolic model of Saccharomyces cerevisiae S288C. It holds 28 reactions and 4 genes.

1. 1D-myo-inositol 1-phosphate transport (r_1562)
   1D-myo-inositol 1-phosphate (s_0127) ⇌ 1D-myo-inositol 1-phosphate (s_0126)  (cytoplasm)

2. ADP transport (r_1645)
   ADP (s_0394) ⇌ ADP (s_0395)  (cytoplasm)

3. ATP transport (r_1661)
   ATP (s_0434) ⇌ ATP (s_0435)  (cytoplasm)

4. CO2 transport (r_1691)
   CO2 (s_0456) ⇌ CO2 (s_0457)  (cytoplasm)

5. coenzyme A transport (r_1698)
   CoA (s_0529) ⇌ CoA (s_0530)  (cytoplasm)

6. dolichol phosphate transport (r_1748)
   dolichyl phosphate (s_0645) ⇌ dolichyl phosphate (s_0646)  (cytoplasm)

7. ergosta-5,6,22,24,(28)-tetraen-3beta-ol transport (r_1754)
   ergosta-5,7,22,24(28)-tetraen-3beta-ol (s_0662) ⇌ ergosta-5,7,22,24(28)-tetraen-3beta-ol (s_0663)  (cytoplasm)

8. ergosterol transport (r_1758)
   ergosterol (s_0667) ⇌ ergosterol (s_0666)  (cytoplasm)

9. H+ diffusion (r_1825)
   H+ (s_0794) ⇌ H+ (s_0795)  (cytoplasm)

10. hexacosanoyl-CoA transport (r_1833)
   hexacosanoyl-CoA (s_0816) ⇌ hexacosanoyl-CoA (s_0817)  (cytoplasm)

11. mannan transport (r_1932)
   mannan (s_1107) ⇌ mannan (s_1108)  (cytoplasm)

12. NADP(+) transport (r_1963)
   NADP(+) (s_1207) ⇌ NADP(+) (s_1208)  (cytoplasm)

13. NADPH transport (r_1964)
   NADPH (s_1212) ⇌ NADPH (s_1213)  (cytoplasm)

14. O2 transport (r_1977)
   oxygen (s_1275) ⇌ oxygen (s_1276)  (cytoplasm)

15. palmitoyl-CoA transport (r_1995)
   palmitoyl-CoA (s_1302) ⇌ palmitoyl-CoA (s_1303)  (cytoplasm)

16. squalene transport (r_2053)
   squalene (s_1447) ⇌ squalene (s_1448)  (cytoplasm)

17. squalene-2,3-epoxide transport (r_2054)
   (S)-2,3-epoxysqualene (s_0038) ⇌ (S)-2,3-epoxysqualene (s_0037)  (cytoplasm)

18. tetracosanoyl-CoA transport (r_2063)
   tetracosanoyl-CoA (s_1479) ⇌ tetracosanoyl-CoA (s_1480)  (cytoplasm)

19. water diffusion (r_2094)
   H2O (s_0803) ⇌ H2O (s_0804)  (cytoplasm)
   Genes: AQY2 or AQY1

20. long-chain base transport (r_4055)
   long-chain base backbone (s_3726) → long-chain base backbone (s_3727)  (cytoplasm)
   Note: pseudo-reaction part of the SLIMEr formalism (PR #112); units in mg/gDWh

21. long-chain base phosphate transport (r_4056)
   long-chain base phosphate backbone (s_3728) → long-chain base phosphate backbone (s_3729)  (cytoplasm)
   Note: pseudo-reaction part of the SLIMEr formalism (PR #112); units in mg/gDWh

22. Manganese-transporting ATPase 1 (EC 3.6.3.-) (r_4181)
   ATP + H2O + Mn(2+) ⇌ ADP + H+ + phosphate + Mn(2+)  (cytoplasm)
   Genes: SPF1
   Note: added after new annotation (PR #142)

23. Zinc transporter YKE4 (r_4194)
   Zn(2+) (s_3822) ⇌ Zn(2+) (s_3823)  (cytoplasm)
   Genes: YKE4
   Note: added after new annotation (PR #142)

24. acetate transport (r_4602)
   acetate (s_0362) ⇌ acetate (s_0363)  (cytoplasm)

25. O-phosphoethanolamine transport (r_4606)
   H+ (s_0794) + O-phosphoethanolamine (s_1239) ⇌ H+ (s_0795) + O-phosphoethanolamine (s_1240)  (cytoplasm)

26. UMP transport (r_4616)
   UMP (s_1545) ⇌ UMP (s_3781)  (cytoplasm)

27. glutathione transport (r_4618)
   glutathione (s_0750) ⇌ glutathione (s_3831)  (cytoplasm)

28. UDP-D-glucose transport (r_4627)
   UDP-D-glucose (s_1543) ⇌ UDP-D-glucose (s_4015)  (cytoplasm)